Staphylococcus aureus infection - Staphylococcus aureus subsp. aureus SA268 (CA-MRSA)
KEGG pathway saug05150
Organism: Staphylococcus aureus subsp. aureus SA268 (CA-MRSA) (Prokaryotes > Bacteria > Bacilli > Staphylococcus)
Genes are placed on KEGG's reference pathway by orthology. The organism may not use every step.
Class: Human Diseases > Infectious disease: bacterial

Genes:
* clfB (SA268_2567): clumping factor ClfB, fibrinogen binding protein [K14192]
* isdA (SA268_1017): iron-regulated heme-iron binding protein [K14193]
* sdrC (SA268_0514): adhesin of unknown specificity SdrC [K14194]
* sdrD (SA268_0515): adhesin of unknown specificity SdrD [K14194]
* sdrE (SA268_0516): adhesin of unknown specificity SdrE [K14194]
* sasG (SA268_2404): Virulence-associated cell-wall-anchored protein SasG (LPXTG motif), binding to squamous nasal epithelial cells [K14195]
* sasG (SA268_2406): Virulence-associated cell-wall-anchored protein SasG (LPXTG motif), binding to squamous nasal epithelial cells [K14195]
* spa (SA268_0090): immunoglobulin G binding protein A precursor [K14196]
* sbi (SA268_2324): IgG-binding protein [K14197]
* SA268_0198: hypothetical protein [K14199]
* scc (SA268_1047): putative exported protein [K14199]
* SA268_1756: hypothetical protein [K14199]
* fib (SA268_1046): fibrinogen-binding protein precursor [K14200]
* clfA (SA268_0740): clumping factor ClfA, fibrinogen-binding protein [K14201]
* SA268_0379: exotoxin [K23586]
* chs (SA268_1757): chemotaxis-inhibiting protein CHIPS [K14202]
* flr (SA268_1044): FPRL1 inhibitory protein FLIPr [K14203]
* SA268_0378: exotoxin [K23587]
* SA268_0385: exotoxin [K23587]
* SA268_0865: putative exported protein [K14204]
* SA268_1934: extracellular adherence protein of broad specificity Eap/Map [K14204]
* vraF (SA268_0614): putative ABC transporter protein [K19079]
* vraG (SA268_0615): putative ABC transporter permease [K19080]
* dltA (SA268_0814): D-alanine-D-alanyl carrier protein ligase [K03367; EC 6.1.1.13]
* dltB (SA268_0815): putative activated D-alanine transport protein [K03739]
* dltC (SA268_0816): D-alanyl carrier protein [K14188; EC 6.1.1.13]
* dltD (SA268_0817): putative lipoteichoic acid biosynthesis protein [K03740]
* mprF (SA268_1257): putative membrane protein [K14205; EC 2.3.2.3]
* aur (SA268_2574): zinc metalloproteinase aureolysin precursor [K01401; EC 3.4.24.29]
* lukF-PV (SA268_1381): Panton-Valentine leukocidin chain F precursor [K11038]
* lukS-PV (SA268_1382): Panton-Valentine leukocidin chain S precursor [K11038]
* SA268_1936: putative leukocidin F subunit [K11038]
* SA268_1937: leukocidin protein [K11038]
* hlgA (SA268_2325): Gamma-hemolysin component A [K11038]
* hlgC (SA268_2327): Gamma-hemolysin component C [K11038]
* hlgB (SA268_2328): Gamma-hemolysin component B [K11038]
* sek (SA268_0769): enterotoxin K [K11040]
* seq (SA268_0770): enterotoxin Q [K11040]
* SA268_0790: superantigen enterotoxin SEB [K11040]
* SA268_1559: putative enterotoxin [K11040]
* SA268_2461: hypothetical protein [K11040]
* SA268_1061: putative membrane protein [K11041]
